AGORA2 Escherichia coli 2720900: Benzoate degradation
Organism: Escherichia coli 2720900
3 reactions and 2 genes.

1. 3-oxoadipyl-CoA thiolase (3OXCOAT), EC 2.3.1.174
   CoA + 3-Oxoadipyl-CoA -> Acetyl-CoA + Succinyl-CoA  (cytosol)

2. 1,2-dihydrodihydroxybenzoate dehydrogenase (BZDIOLDH), EC 1.3.1.25
   cis-1,2-dihydroxycyclohexa-3,5-diene-1-carboxylate + NAD+ -> Catechol + CO2 + H+ + NADH  (cytosol)
   Genes: WP_000347652.1

3. benzoylformate carboxy-lyase (BZLFCL)
   Benzoylformate + H+ <-> Benzaldehyde + CO2  (cytosol)
   Genes: EC2720900_RS14725

Genes: WP_000347652.1, EC2720900_RS14725